A KEGG organism pathway
Organism: Bifidobacterium animalis subsp. lactis CNCM I-2494 (Prokaryotes > Bacteria > Actinomycetota > Bifidobacterium)
Genes are placed on KEGG's reference pathway by orthology. The organism may not use every step.
Only part of this genome's gene assignments is listed here. (part 2 of 4)

Reaction sequence 19 (genes listed for only part of it)
5. [Dihydrolipoyllysine-residue succinyltransferase] S-succinyldihydrolipoyllysine => Succinyl-CoA + Enzyme N6-(dihydrolipoyl)lysine. Reaction R02570.
6. Enzyme N6-(dihydrolipoyl)lysine <=> Enzyme N6-(lipoyl)lysine. Enzyme N6-(dihydrolipoyl)lysine + NAD+ <=> Enzyme N6-(lipoyl)lysine + NADH + H+ (R07618, EC 1.8.1.4). Catalysed by dihydrolipoyl dehydrogenase: BALAC2494_00423.
7. Succinyl-CoA <=> Succinate. ATP + Succinate + CoA <=> ADP + Orthophosphate + Succinyl-CoA (R00405, EC 6.2.1.5). Catalysed by succinyl-CoA synthetase alpha subunit: BALAC2494_00306; succinyl-CoA synthetase beta subunit: BALAC2494_00305.
8. Succinate <=> Fumarate. Quinone + Succinate <=> Hydroquinone + Fumarate (R02164, EC 1.3.5.1). Catalysed by succinate dehydrogenase flavoprotein subunit: BALAC2494_00175; succinate dehydrogenase iron-sulfur subunit: BALAC2494_00174.
9. Fumarate <=> (S)-Malate. Reaction R01082.
10. (S)-Malate <=> Oxaloacetate. Reaction R00342 or R00361.

Reaction sequence 20 (genes listed for only part of it)
1. CO2 + D-Ribulose 1,5-bisphosphate <=> 3-Phospho-D-glycerate. Reaction R00024.
2. 3-Phospho-D-glycerate <=> 3-Phospho-D-glyceroyl phosphate. Reaction R01512 (BALAC2494_00279), as in step 3 of reaction sequence 7.
3. 3-Phospho-D-glyceroyl phosphate <=> D-Glyceraldehyde 3-phosphate. Reaction R01061 (BALAC2494_00081), as in step 2 of reaction sequence 7.
4. D-Glyceraldehyde 3-phosphate <=> Glycerone phosphate. Reaction R01015 (BALAC2494_00280), as in step 1 of reaction sequence 7.
5. D-Glyceraldehyde 3-phosphate + Glycerone phosphate <=> D-Fructose 1,6-bisphosphate. D-Fructose 1,6-bisphosphate <=> Glycerone phosphate + D-Glyceraldehyde 3-phosphate (R01068, EC 4.1.2.13). Catalysed by fructose-bisphosphate aldolase, class II: BALAC2494_00995.
6. D-Fructose 1,6-bisphosphate <=> D-Fructose 6-phosphate. Reaction R00762.
7. D-Fructose 6-phosphate + D-Glyceraldehyde 3-phosphate <=> D-Erythrose 4-phosphate + D-Xylulose 5-phosphate. Reaction R01067 (BALAC2494_01649), as in step 1 of reaction sequence 9.
8. D-Erythrose 4-phosphate + Glycerone phosphate <=> Sedoheptulose 1,7-bisphosphate. Sedoheptulose 1,7-bisphosphate <=> Glycerone phosphate + D-Erythrose 4-phosphate (R01829, EC 4.1.2.13). Catalysed by fructose-bisphosphate aldolase, class II: BALAC2494_00995.
9. From the product of step 7: D-Erythrose 4-phosphate + D-Fructose 6-phosphate <=> Sedoheptulose 7-phosphate + D-Glyceraldehyde 3-phosphate. Reaction R08575 (BALAC2494_00287), as in step 2 of reaction sequence 9.
10. From the product of step 8: Sedoheptulose 1,7-bisphosphate <=> Sedoheptulose 7-phosphate. Reaction R01845.
11. Sedoheptulose 7-phosphate + D-Glyceraldehyde 3-phosphate <=> D-Ribose 5-phosphate + D-Xylulose 5-phosphate. Reaction R01641 (BALAC2494_01649), as in step 3 of reaction sequence 9.
12. D-Ribose 5-phosphate <=> D-Ribulose 5-phosphate. Reaction R01056 (BALAC2494_00711), as in step 5 of reaction sequence 9.
13. From the product of step 11: D-Xylulose 5-phosphate <=> D-Ribulose 5-phosphate. Reaction R01529 (BALAC2494_00339), as in step 4 of reaction sequence 9.
14. D-Ribulose 5-phosphate <=> D-Ribulose 1,5-bisphosphate. Reaction R01523.

Reaction sequence 21 (genes listed for only part of it)
1. 5-Phospho-alpha-D-ribose 1-diphosphate <=> 1-(5-Phospho-D-ribosyl)-ATP. 1-(5-Phospho-D-ribosyl)-ATP + Diphosphate <=> ATP + 5-Phospho-alpha-D-ribose 1-diphosphate (R01071, EC 2.4.2.17). Catalysed by ATP phosphoribosyltransferase: BALAC2494_02024.
2. 1-(5-Phospho-D-ribosyl)-ATP <=> Phosphoribosyl-AMP. 1-(5-Phospho-D-ribosyl)-ATP + H2O <=> Phosphoribosyl-AMP + Diphosphate (R04035, EC 3.6.1.31). Catalysed by phosphoribosyl-ATP pyrophosphohydrolase: BALAC2494_02023.
3. Phosphoribosyl-AMP <=> 5-(5-Phospho-D-ribosylaminoformimino)-1-(5-phosphoribosyl)-imidazole-4-carboxamide. Phosphoribosyl-AMP + H2O <=> 5-(5-Phospho-D-ribosylaminoformimino)-1-(5-phosphoribosyl)-imidazole-4-carboxamide (R04037, EC 3.5.4.19). Catalysed by phosphoribosyl-AMP cyclohydrolase: BALAC2494_00347.
4. 5-(5-Phospho-D-ribosylaminoformimino)-1-(5-phosphoribosyl)-imidazole-4-carboxamide <=> N-(5'-Phospho-D-1'-ribulosylformimino)-5-amino-1-(5''-phospho-D-ribosyl)-4-imidazolecarboxamide (R04640, EC 5.3.1.16). Catalysed by phosphoribosyl isomerase A: BALAC2494_01493.
5. N-(5'-Phospho-D-1'-ribulosylformimino)-5-amino-1-(5''-phospho-D-ribosyl)-4-imidazolecarboxamide <=> D-erythro-1-(Imidazol-4-yl)glycerol 3-phosphate. N-(5'-Phospho-D-1'-ribulosylformimino)-5-amino-1-(5''-phospho-D-ribosyl)-4-imidazolecarboxamide + L-Glutamine <=> D-erythro-1-(Imidazol-4-yl)glycerol 3-phosphate + 1-(5'-Phosphoribosyl)-5-amino-4-imidazolecarboxamide + L-Glutamate (R04558, EC 4.3.2.10). Catalysed by imidazole glycerol-phosphate synthase subunit HisF: BALAC2494_00348; imidazole glycerol-phosphate synthase subunit HisH: BALAC2494_01492.
6. D-erythro-1-(Imidazol-4-yl)glycerol 3-phosphate <=> 3-(Imidazol-4-yl)-2-oxopropyl phosphate. D-erythro-1-(Imidazol-4-yl)glycerol 3-phosphate <=> 3-(Imidazol-4-yl)-2-oxopropyl phosphate + H2O (R03457, EC 4.2.1.19). Catalysed by imidazoleglycerol-phosphate dehydratase: BALAC2494_01490.
7. 3-(Imidazol-4-yl)-2-oxopropyl phosphate <=> L-Histidinol phosphate. L-Histidinol phosphate + 2-Oxoglutarate <=> 3-(Imidazol-4-yl)-2-oxopropyl phosphate + L-Glutamate (R03243, EC 2.6.1.9). Catalysed by histidinol-phosphate aminotransferase: BALAC2494_01489.
8. L-Histidinol phosphate <=> L-Histidinol. Reaction R03013.
9. L-Histidinol <=> L-Histidinal. L-Histidinol + NAD+ <=> L-Histidinal + NADH + H+ (R03012, EC 1.1.1.23). Catalysed by histidinol dehydrogenase: BALAC2494_01488.
10. L-Histidinal <=> L-Histidine. L-Histidinal + H2O + NAD+ <=> L-Histidine + NADH + H+ (R01163, EC 1.1.1.23). Catalysed by histidinol dehydrogenase: BALAC2494_01488.

Reaction sequence 22 (genes listed for only part of it)
1. L-Aspartate <=> 4-Phospho-L-aspartate. Reaction R00480 (BALAC2494_00909), as in step 1 of reaction sequence 4.
2. 4-Phospho-L-aspartate <=> L-Aspartate 4-semialdehyde. Reaction R02291 (BALAC2494_00907), as in step 2 of reaction sequence 4.
3. L-Aspartate 4-semialdehyde <=> (2S,4S)-4-Hydroxy-2,3,4,5-tetrahydrodipicolinate. L-Aspartate 4-semialdehyde + Pyruvate <=> (2S,4S)-4-Hydroxy-2,3,4,5-tetrahydrodipicolinate + H2O (R10147, EC 4.3.3.7). Catalysed by 4-hydroxy-tetrahydrodipicolinate synthase: BALAC2494_01399.
4. (2S,4S)-4-Hydroxy-2,3,4,5-tetrahydrodipicolinate <=> 2,3,4,5-Tetrahydrodipicolinate. 2,3,4,5-Tetrahydrodipicolinate + NAD+ + H2O <=> (2S,4S)-4-Hydroxy-2,3,4,5-tetrahydrodipicolinate + NADH + H+ (R04198, EC 1.17.1.8). Catalysed by 4-hydroxy-tetrahydrodipicolinate reductase: BALAC2494_01398. Alternatively: 2,3,4,5-Tetrahydrodipicolinate + NADP+ + H2O <=> (2S,4S)-4-Hydroxy-2,3,4,5-tetrahydrodipicolinate + NADPH + H+ (R04199, EC 1.17.1.8). Catalysed by 4-hydroxy-tetrahydrodipicolinate reductase: BALAC2494_01398.
5. 2,3,4,5-Tetrahydrodipicolinate <=> N-Succinyl-2-L-amino-6-oxoheptanedioate. Succinyl-CoA + 2,3,4,5-Tetrahydrodipicolinate + H2O <=> CoA + N-Succinyl-2-L-amino-6-oxoheptanedioate (R04365, EC 2.3.1.117). Catalysed by 2,3,4,5-tetrahydropyridine-2,6-dicarboxylate N-succinyltransferase: BALAC2494_00585.
6. N-Succinyl-2-L-amino-6-oxoheptanedioate <=> N-Succinyl-LL-2,6-diaminoheptanedioate. N-Succinyl-LL-2,6-diaminoheptanedioate + 2-Oxoglutarate <=> N-Succinyl-2-L-amino-6-oxoheptanedioate + L-Glutamate (R04475, EC 2.6.1.17). Catalysed by acetylornithine/N-succinyldiaminopimelate aminotransferase: BALAC2494_00405.
7. N-Succinyl-LL-2,6-diaminoheptanedioate <=> LL-2,6-Diaminoheptanedioate. Reaction R02734.
8. LL-2,6-Diaminoheptanedioate <=> meso-2,6-Diaminoheptanedioate (R02735, EC 5.1.1.7). Catalysed by diaminopimelate epimerase: BALAC2494_01453.
9. meso-2,6-Diaminoheptanedioate <=> L-Lysine. meso-2,6-Diaminoheptanedioate <=> L-Lysine + CO2 (R00451, EC 4.1.1.20). Catalysed by diaminopimelate decarboxylase: BALAC2494_01747.

Reaction sequence 23 (genes listed for only part of it)
1. D-Glyceraldehyde 3-phosphate + Pyruvate <=> 1-Deoxy-D-xylulose 5-phosphate. Pyruvate + D-Glyceraldehyde 3-phosphate <=> 1-Deoxy-D-xylulose 5-phosphate + CO2 (R05636, EC 2.2.1.7). Catalysed by 1-deoxy-D-xylulose-5-phosphate synthase: BALAC2494_00543.
2. 1-Deoxy-D-xylulose 5-phosphate <=> 2-C-Methyl-D-erythritol 4-phosphate. 2-C-Methyl-D-erythritol 4-phosphate + NADP+ <=> 1-Deoxy-D-xylulose 5-phosphate + NADPH + H+ (R05688, EC 1.1.1.267). Catalysed by 1-deoxy-D-xylulose-5-phosphate reductoisomerase: BALAC2494_01463.
3. 2-C-Methyl-D-erythritol 4-phosphate <=> 4-(Cytidine 5'-diphospho)-2-C-methyl-D-erythritol. 2-C-Methyl-D-erythritol 4-phosphate + CTP <=> 4-(Cytidine 5'-diphospho)-2-C-methyl-D-erythritol + Diphosphate (R05633, EC 2.7.7.60). Catalysed by 2-C-methyl-D-erythritol 4-phosphate cytidylyltransferase: BALAC2494_00797.
4. 4-(Cytidine 5'-diphospho)-2-C-methyl-D-erythritol <=> 2-Phospho-4-(cytidine 5'-diphospho)-2-C-methyl-D-erythritol. 4-(Cytidine 5'-diphospho)-2-C-methyl-D-erythritol + ATP <=> 2-Phospho-4-(cytidine 5'-diphospho)-2-C-methyl-D-erythritol + ADP (R05634, EC 2.7.1.148). Catalysed by 4-diphosphocytidyl-2-C-methyl-D-erythritol kinase: BALAC2494_01120.
5. 2-Phospho-4-(cytidine 5'-diphospho)-2-C-methyl-D-erythritol <=> 2-C-Methyl-D-erythritol 2,4-cyclodiphosphate. 2-Phospho-4-(cytidine 5'-diphospho)-2-C-methyl-D-erythritol <=> 2-C-Methyl-D-erythritol 2,4-cyclodiphosphate + CMP (R05637, EC 4.6.1.12). Catalysed by 2-C-methyl-D-erythritol 2,4-cyclodiphosphate synthase: BALAC2494_00012.
6. 2-C-Methyl-D-erythritol 2,4-cyclodiphosphate <=> 1-Hydroxy-2-methyl-2-butenyl 4-diphosphate. 2-C-Methyl-D-erythritol 2,4-cyclodiphosphate + 2 Reduced ferredoxin <=> 1-Hydroxy-2-methyl-2-butenyl 4-diphosphate + H2O + 2 Oxidized ferredoxin (R08689, EC 1.17.7.1). Catalysed by (E)-4-hydroxy-3-methylbut-2-enyl-diphosphate synthase: BALAC2494_01464. Alternatively: 1-Hydroxy-2-methyl-2-butenyl 4-diphosphate + H2O + Oxidized flavodoxin <=> 2-C-Methyl-D-erythritol 2,4-cyclodiphosphate + Reduced flavodoxin (R10859, EC 1.17.7.3). Catalysed by (E)-4-hydroxy-3-methylbut-2-enyl-diphosphate synthase: BALAC2494_01464.
7. 1-Hydroxy-2-methyl-2-butenyl 4-diphosphate <=> Isopentenyl diphosphate. 1-Hydroxy-2-methyl-2-butenyl 4-diphosphate + 2 Reduced ferredoxin + 2 H+ <=> Isopentenyl diphosphate + 2 Oxidized ferredoxin + H2O (R05884, EC 1.17.7.4). Catalysed by 4-hydroxy-3-methylbut-2-en-1-yl diphosphate reductase: BALAC2494_00078.
8. Isopentenyl diphosphate <=> Dimethylallyl diphosphate. Reaction R01123.

Reaction sequence 24 (genes listed for only part of it)
1. Phosphoenolpyruvate + D-Erythrose 4-phosphate <=> 2-Dehydro-3-deoxy-D-arabino-heptonate 7-phosphate. Phosphoenolpyruvate + D-Erythrose 4-phosphate + H2O <=> 2-Dehydro-3-deoxy-D-arabino-heptonate 7-phosphate + Orthophosphate (R01826, EC 2.5.1.54). Catalysed by 3-deoxy-7-phosphoheptulonate synthase: BALAC2494_00791, BALAC2494_00793.
2. 2-Dehydro-3-deoxy-D-arabino-heptonate 7-phosphate <=> 3-Dehydroquinate. 2-Dehydro-3-deoxy-D-arabino-heptonate 7-phosphate <=> 3-Dehydroquinate + Orthophosphate (R03083, EC 4.2.3.4). Catalysed by shikimate kinase / 3-dehydroquinate synthase: BALAC2494_01134.
3. 3-Dehydroquinate <=> 3-Dehydroshikimate. 3-Dehydroquinate <=> 3-Dehydroshikimate + H2O (R03084, EC 4.2.1.10). Catalysed by 3-dehydroquinate dehydratase II: BALAC2494_01135.
4. 3-Dehydroshikimate <=> Shikimate. Reaction R02413.
5. Shikimate <=> Shikimate 3-phosphate. ATP + Shikimate <=> ADP + Shikimate 3-phosphate (R02412, EC 2.7.1.71). Catalysed by shikimate kinase / 3-dehydroquinate synthase: BALAC2494_01134.
6. Shikimate 3-phosphate <=> 5-O-(1-Carboxyvinyl)-3-phosphoshikimate. Phosphoenolpyruvate + Shikimate 3-phosphate <=> Orthophosphate + 5-O-(1-Carboxyvinyl)-3-phosphoshikimate (R03460, EC 2.5.1.19). Catalysed by 3-phosphoshikimate 1-carboxyvinyltransferase: BALAC2494_00435.
7. 5-O-(1-Carboxyvinyl)-3-phosphoshikimate <=> Chorismate. 5-O-(1-Carboxyvinyl)-3-phosphoshikimate <=> Chorismate + Orthophosphate (R01714, EC 4.2.3.5). Catalysed by chorismate synthase: BALAC2494_01133.

Reaction sequence 25 (genes listed for only part of it)
1. D-Fructose 6-phosphate <=> D-Glucosamine 6-phosphate. Reaction R00768 (BALAC2494_00573), as in step 1 of reaction sequence 12.
2. D-Glucosamine 6-phosphate <=> alpha-D-Glucosamine 1-phosphate. Reaction R02060 (BALAC2494_01402), as in step 2 of reaction sequence 12.
3. alpha-D-Glucosamine 1-phosphate <=> N-Acetyl-alpha-D-glucosamine 1-phosphate. Reaction R05332 (BALAC2494_00382), as in step 3 of reaction sequence 12.
4. N-Acetyl-alpha-D-glucosamine 1-phosphate <=> UDP-N-acetyl-alpha-D-glucosamine. Reaction R00416 (BALAC2494_00382), as in step 4 of reaction sequence 12.
5. UDP-N-acetyl-alpha-D-glucosamine <=> UDP-N-acetyl-3-(1-carboxyvinyl)-D-glucosamine. Reaction R00660.
6. UDP-N-acetyl-3-(1-carboxyvinyl)-D-glucosamine <=> UDP-N-acetylmuramate. UDP-N-acetylmuramate + NAD+ <=> UDP-N-acetyl-3-(1-carboxyvinyl)-D-glucosamine + NADH + H+ (R03191, EC 1.3.1.98). Catalysed by UDP-N-acetylmuramate dehydrogenase: BALAC2494_00767. Alternatively: UDP-N-acetylmuramate + NADP+ <=> UDP-N-acetyl-3-(1-carboxyvinyl)-D-glucosamine + NADPH + H+ (R03192, EC 1.3.1.98). Catalysed by UDP-N-acetylmuramate dehydrogenase: BALAC2494_00767.

Reaction sequence 26 (genes listed for only part of it)
1. IMP <=> Xanthosine 5'-phosphate. IMP + NAD+ + H2O <=> Xanthosine 5'-phosphate + NADH + H+ (R01130, EC 1.1.1.205). Catalysed by IMP dehydrogenase: BALAC2494_00597, BALAC2494_02022.
2. Xanthosine 5'-phosphate <=> GMP. ATP + Xanthosine 5'-phosphate + Ammonia <=> AMP + Diphosphate + GMP (R01230, EC 6.3.5.2). Catalysed by GMP synthase (glutamine-hydrolysing): BALAC2494_00516. Alternatively: ATP + Xanthosine 5'-phosphate + L-Glutamine + H2O <=> AMP + Diphosphate + GMP + L-Glutamate (R01231, EC 6.3.5.2). Catalysed by GMP synthase (glutamine-hydrolysing): BALAC2494_00516.
3. GMP <=> GDP. ATP + GMP <=> ADP + GDP (R00332, EC 2.7.4.8). Catalysed by guanylate kinase: BALAC2494_01692.
4. GDP <=> GTP. Reaction R00330.

Reaction sequence 27 (genes listed for only part of it)
1. ADP <=> dADP. dADP + Thioredoxin disulfide + H2O <=> Thioredoxin + ADP (R02017, EC 1.17.4.1). Catalysed by ribonucleoside-diphosphate reductase alpha chain: BALAC2494_00803; ribonucleoside-diphosphate reductase beta chain: BALAC2494_00804.
2. dADP <=> dATP. Reaction R01137.
3. New starting compound: GDP <=> dGDP. dGDP + Thioredoxin disulfide + H2O <=> GDP + Thioredoxin (R02019, EC 1.17.4.1). Catalysed by ribonucleoside-diphosphate reductase alpha chain: BALAC2494_00803; ribonucleoside-diphosphate reductase beta chain: BALAC2494_00804.
4. dGDP <=> dGTP. Reaction R01857.
5. New starting compound: CDP <=> dCDP. dCDP + Thioredoxin disulfide + H2O <=> Thioredoxin + CDP (R02024, EC 1.17.4.1). Catalysed by ribonucleoside-diphosphate reductase alpha chain: BALAC2494_00803; ribonucleoside-diphosphate reductase beta chain: BALAC2494_00804.
6. dCDP <=> dCTP. Reaction R02326.
7. New starting compound: UDP <=> dUDP. dUDP + Thioredoxin disulfide + H2O <=> Thioredoxin + UDP (R02018, EC 1.17.4.1). Catalysed by ribonucleoside-diphosphate reductase alpha chain: BALAC2494_00803; ribonucleoside-diphosphate reductase beta chain: BALAC2494_00804.
8. dUDP <=> dUTP. Reaction R02331.

Reaction sequence 28
1. Acetyl-CoA <=> Malonyl-CoA. ATP + Acetyl-CoA + HCO3- <=> ADP + Orthophosphate + Malonyl-CoA (R00742, EC 6.4.1.2). Catalysed by acetyl-CoA/propionyl-CoA/long-chain acyl-CoA carboxylase, biotin carboxylase, biotin carboxyl carrier protein: BALAC2494_00814, BALAC2494_00982.
2. Malonyl-CoA <=> Malonyl-[acyl-carrier protein]. Malonyl-CoA + Acyl-carrier protein <=> CoA + Malonyl-[acyl-carrier protein] (R01626, EC 2.3.1.-). Catalysed by fatty acid synthase, bacteria type: BALAC2494_00812.
3. From the substrate of step 1: Acetyl-CoA <=> Acetyl-[acyl-carrier protein]. Acetyl-CoA + Acyl-carrier protein <=> CoA + Acetyl-[acyl-carrier protein] (R01624, EC 2.3.1.-). Catalysed by fatty acid synthase, bacteria type: BALAC2494_00812.
4. Acetyl-[acyl-carrier protein] + Malonyl-[acyl-carrier protein] <=> Acetoacetyl-[acp]. Reaction R04355 (BALAC2494_00812), as in step 1 of reaction sequence 1.

Reaction sequence 29 (genes listed for only part of it)
1. UDP <=> dUDP. Reaction R02018 (BALAC2494_00803, BALAC2494_00804), as in step 7 of reaction sequence 27.
2. dUDP <=> dUTP. Reaction R02331.
3. dUTP <=> dUMP. dUTP + H2O <=> dUMP + Diphosphate (R02100, EC 3.6.1.23). Catalysed by dUTP diphosphatase: BALAC2494_00153.
4. dUMP <=> dTMP. dUMP + 5,10-Methylenetetrahydrofolate <=> Dihydrofolate + dTMP (R02101, EC 2.1.1.45). Catalysed by thymidylate synthase: BALAC2494_01965.
5. dTMP <=> dTDP. ATP + dTMP <=> ADP + dTDP (R02094, EC 2.7.4.9). Catalysed by dTMP kinase: BALAC2494_00900.
6. dTDP <=> dTTP. Reaction R02093.

Reaction sequence 30 (genes listed for only part of it)
1. AMP <=> IMP. Reaction R00181.
2. IMP <=> Inosine. IMP + H2O <=> Inosine + Orthophosphate (R01126, EC 3.1.3.5). Catalysed by 5'-nucleotidase: BALAC2494_02005.
3. From the substrate of step 1: AMP <=> Adenosine. AMP + H2O <=> Adenosine + Orthophosphate (R00183, EC 3.1.3.5). Catalysed by 5'-nucleotidase: BALAC2494_02005.
4. Adenosine <=> Inosine. Adenosine + H2O <=> Inosine + Ammonia (R01560, EC 3.5.4.4). Catalysed by purine-nucleoside/S-methyl-5'-thioadenosine phosphorylase / adenosine deaminase: BALAC2494_00798.
5. Inosine <=> Hypoxanthine. Inosine + Orthophosphate <=> Hypoxanthine + alpha-D-Ribose 1-phosphate (R01863, EC 2.4.2.1). Catalysed by purine-nucleoside/S-methyl-5'-thioadenosine phosphorylase / adenosine deaminase: BALAC2494_00798.
6. Hypoxanthine <=> Xanthine. Reaction R01768 or R01769.
7. Xanthine <=> Urate. Reaction R02103 or R02107.

Reaction sequence 31 (genes listed for only part of it)
1. Decaprenol phosphate + UDP-N-acetyl-D-glucosamine <=> GlcNAc-pyrophosphoryldecaprenol. UDP-N-acetyl-D-glucosamine + Decaprenol phosphate <=> UMP + GlcNAc-pyrophosphoryldecaprenol (R12075, EC 2.7.8.35). Catalysed by UDP-GlcNAc:undecaprenyl-phosphate/decaprenyl-phosphate GlcNAc-1-phosphate transferase: BALAC2494_00598.
2. GlcNAc-pyrophosphoryldecaprenol + dTDP-L-rhamnose <=> Rhamnosyl-N-acetyl-glucosaminyl-decaprenyl diphosphate. Reaction R12077.
3. Rhamnosyl-N-acetyl-glucosaminyl-decaprenyl diphosphate + UDP-alpha-D-galactofuranose <=> Glycolipid 3. UDP-alpha-D-galactofuranose + Rhamnosyl-N-acetyl-glucosaminyl-decaprenyl diphosphate <=> UDP + Glycolipid 3 (R12078, EC 2.4.1.287). Catalysed by rhamnopyranosyl-N-acetylglucosaminyl-diphospho-decaprenol beta-1,3/1,4-galactofuranosyltransferase: BALAC2494_01236.
4. Glycolipid 3 <=> Glycolipid 4. UDP-alpha-D-galactofuranose + Glycolipid 3 <=> UDP + Glycolipid 4 (R12079, EC 2.4.1.287). Catalysed by rhamnopyranosyl-N-acetylglucosaminyl-diphospho-decaprenol beta-1,3/1,4-galactofuranosyltransferase: BALAC2494_01236.
5. Glycolipid 4 <=> Glycolipid 5. UDP-alpha-D-galactofuranose + Glycolipid 4 <=> UDP + Glycolipid 5 (R12080, EC 2.4.1.288). Catalysed by galactofuranosylgalactofuranosylrhamnosyl-N-acetylglucosaminyl-diphospho-decaprenol beta-1,5/1,6-galactofuranosyltransferase: BALAC2494_01233.

Reaction sequence 32
1. Chorismate <=> Prephenate (R01715, EC 5.4.99.5). Catalysed by chorismate mutase: BALAC2494_01274; chorismate mutase / prephenate dehydratase: BALAC2494_00092.
2. Prephenate <=> Phenylpyruvate. Prephenate <=> Phenylpyruvate + H2O + CO2 (R01373, EC 4.2.1.51). Catalysed by chorismate mutase / prephenate dehydratase: BALAC2494_00092.
3. Phenylpyruvate <=> L-Phenylalanine. L-Phenylalanine + 2-Oxoglutarate <=> Phenylpyruvate + L-Glutamate (R00694, EC 2.6.1.1, 2.6.1.9). Catalysed by aspartate aminotransferase: BALAC2494_00822; histidinol-phosphate aminotransferase: BALAC2494_01489; aspartate aminotransferase: BALAC2494_00869.

Reaction sequence 33
1. Chorismate <=> Prephenate. Reaction R01715 (BALAC2494_01274, BALAC2494_00092), as in step 1 of reaction sequence 32.
2. Prephenate <=> 3-(4-Hydroxyphenyl)pyruvate. Prephenate + NAD+ <=> 3-(4-Hydroxyphenyl)pyruvate + CO2 + NADH + H+ (R01728, EC 1.3.1.12). Catalysed by prephenate dehydrogenase: BALAC2494_00093.
3. 3-(4-Hydroxyphenyl)pyruvate <=> L-Tyrosine. L-Tyrosine + 2-Oxoglutarate <=> 3-(4-Hydroxyphenyl)pyruvate + L-Glutamate (R00734, EC 2.6.1.1, 2.6.1.9). Catalysed by aspartate aminotransferase: BALAC2494_00822; histidinol-phosphate aminotransferase: BALAC2494_01489; aspartate aminotransferase: BALAC2494_00869.

Reaction sequence 34
1. Dimethylallyl diphosphate + Isopentenyl diphosphate <=> Geranyl diphosphate. Dimethylallyl diphosphate + Isopentenyl diphosphate <=> Diphosphate + Geranyl diphosphate (R01658, EC 2.5.1.1). Catalysed by geranylgeranyl diphosphate synthase, type I: BALAC2494_00140.
2. Geranyl diphosphate + Isopentenyl diphosphate <=> trans,trans-Farnesyl diphosphate. Geranyl diphosphate + Isopentenyl diphosphate <=> Diphosphate + trans,trans-Farnesyl diphosphate (R02003, EC 2.5.1.10). Catalysed by geranylgeranyl diphosphate synthase, type I: BALAC2494_00140.
3. trans,trans-Farnesyl diphosphate + Isopentenyl diphosphate <=> Geranylgeranyl diphosphate. trans,trans-Farnesyl diphosphate + Isopentenyl diphosphate <=> Diphosphate + Geranylgeranyl diphosphate (R02061, EC 2.5.1.29). Catalysed by geranylgeranyl diphosphate synthase, type I: BALAC2494_00140.

Reaction sequence 35 (genes listed for only part of it)
1. L-Methionine <=> S-Adenosyl-L-methionine. Orthophosphate + Diphosphate + S-Adenosyl-L-methionine <=> ATP + L-Methionine + H2O (R00177, EC 2.5.1.6). Catalysed by S-adenosylmethionine synthetase: BALAC2494_00498.
2. S-Adenosyl-L-methionine <=> S-Adenosyl-L-homocysteine. S-Adenosyl-L-methionine + DNA cytosine <=> S-Adenosyl-L-homocysteine + 5-Methylcytosine in DNA (R04858, EC 2.1.1.37). Catalysed by DNA (cytosine-5)-methyltransferase 1: BALAC2494_01082.
3. S-Adenosyl-L-homocysteine <=> L-Homocysteine. Reaction R00192.
4. L-Serine + L-Homocysteine <=> L-Cystathionine. L-Serine + L-Homocysteine <=> L-Cystathionine + H2O (R01290, EC 4.2.1.22). Catalysed by cystathionine beta-synthase: BALAC2494_00563.

Reaction sequence 36 (genes listed for only part of it)
1. IMP <=> N6-(1,2-Dicarboxyethyl)-AMP. GTP + IMP + L-Aspartate <=> GDP + Orthophosphate + N6-(1,2-Dicarboxyethyl)-AMP (R01135, EC 6.3.4.4). Catalysed by adenylosuccinate synthase: BALAC2494_00994.
2. N6-(1,2-Dicarboxyethyl)-AMP <=> AMP. N6-(1,2-Dicarboxyethyl)-AMP <=> Fumarate + AMP (R01083, EC 4.3.2.2). Catalysed by adenylosuccinate lyase: BALAC2494_00486.
3. AMP <=> ADP. ATP + AMP <=> 2 ADP (R00127, EC 2.7.4.3). Catalysed by adenylate kinase: BALAC2494_00729.
4. ADP <=> ATP. Reaction R00331.

Reaction sequence 37 (genes listed for only part of it)
1. UMP <=> UDP. ATP + UMP <=> ADP + UDP (R00158, EC 2.7.4.22). Catalysed by uridylate kinase: BALAC2494_00355.
2. UDP <=> UTP. Reaction R00156.
3. UTP <=> CTP. ATP + UTP + Ammonia <=> ADP + Orthophosphate + CTP (R00571, EC 6.3.4.2). Catalysed by CTP synthase: BALAC2494_01209. Alternatively: ATP + UTP + L-Glutamine + H2O <=> ADP + Orthophosphate + CTP + L-Glutamate (R00573, EC 6.3.4.2). Catalysed by CTP synthase: BALAC2494_01209.
4. CTP <=> CDP. Reaction R00570.

Reaction sequence 38 (genes listed for only part of it)
1. Tetrahydrofolate <=> 5,10-Methylenetetrahydrofolate. Reaction R00945.
2. 5,10-Methylenetetrahydrofolate <=> 5,10-Methenyltetrahydrofolate. 5,10-Methylenetetrahydrofolate + NADP+ <=> 5,10-Methenyltetrahydrofolate + NADPH (R01220, EC 1.5.1.5). Catalysed by methylenetetrahydrofolate dehydrogenase (NADP+) / methenyltetrahydrofolate cyclohydrolase: BALAC2494_00312.
3. 5,10-Methenyltetrahydrofolate <=> 10-Formyltetrahydrofolate. 5,10-Methenyltetrahydrofolate + H2O <=> 10-Formyltetrahydrofolate + H+ (R01655, EC 3.5.4.9). Catalysed by methylenetetrahydrofolate dehydrogenase (NADP+) / methenyltetrahydrofolate cyclohydrolase: BALAC2494_00312.
4. 10-Formyltetrahydrofolate <=> Tetrahydrofolate. Tetrahydrofolate + Formate + ATP <=> ADP + Orthophosphate + 10-Formyltetrahydrofolate (R00943, EC 6.3.4.3). Catalysed by formate--tetrahydrofolate ligase: BALAC2494_00894.

Reaction sequence 39 (genes listed for only part of it)
1. Pantothenate <=> D-4'-Phosphopantothenate. ATP + Pantothenate <=> ADP + D-4'-Phosphopantothenate (R03018, EC 2.7.1.33). Catalysed by type III pantothenate kinase: BALAC2494_00570.
2. D-4'-Phosphopantothenate <=> (R)-4'-Phosphopantothenoyl-L-cysteine. Reaction R04230 or R04231.
3. (R)-4'-Phosphopantothenoyl-L-cysteine <=> Pantetheine 4'-phosphate. Reaction R03269.
4. Pantetheine 4'-phosphate <=> Dephospho-CoA. ATP + Pantetheine 4'-phosphate <=> Diphosphate + Dephospho-CoA (R03035, EC 2.7.7.3). Catalysed by pantetheine-phosphate adenylyltransferase: BALAC2494_00845.
5. Dephospho-CoA <=> CoA. ATP + Dephospho-CoA <=> ADP + CoA (R00130, EC 2.7.1.24). Catalysed by dephospho-CoA kinase: BALAC2494_00314.

Reaction sequence 40 (genes listed for only part of it)
1. D-Glucose 1-phosphate <=> ADP-glucose. ATP + D-Glucose 1-phosphate <=> Diphosphate + ADP-glucose (R00948, EC 2.7.7.27). Catalysed by glucose-1-phosphate adenylyltransferase: BALAC2494_00013.
2. ADP-glucose <=> Amylose. Reaction R02421.
3. Amylose <=> Starch (R02110, EC 2.4.1.18). Catalysed by 1,4-alpha-glucan branching enzyme: BALAC2494_00010.
4. Starch <=> Maltodextrin. Starch + n H2O <=> (n+1) Maltodextrin (R11261, EC 3.2.1.68). Catalysed by isoamylase: BALAC2494_00433, BALAC2494_00756.
5. Maltodextrin <=> 1-alpha-D-[(1->4)-alpha-D-Glucosyl](n-1)-alpha-D-glucopyranoside. Reaction R01824.
6. 1-alpha-D-[(1->4)-alpha-D-Glucosyl](n-1)-alpha-D-glucopyranoside <=> alpha,alpha-Trehalose. Reaction R11256.

Reaction sequence 41 (genes listed for only part of it)
1. L-Methionine <=> S-Adenosyl-L-methionine. Reaction R00177 (BALAC2494_00498), as in step 1 of reaction sequence 35.
2. S-Adenosyl-L-methionine <=> S-Adenosyl-L-homocysteine. Reaction R10404.
3. S-Adenosyl-L-homocysteine <=> S-Ribosyl-L-homocysteine. S-Adenosyl-L-homocysteine + H2O <=> S-Ribosyl-L-homocysteine + Adenine (R00194, EC 3.2.2.9). Catalysed by adenosylhomocysteine nucleosidase: BALAC2494_00790.
4. S-Ribosyl-L-homocysteine <=> L-Homocysteine. S-Ribosyl-L-homocysteine <=> (S)-4,5-Dihydroxypentane-2,3-dione + L-Homocysteine (R01291, EC 4.4.1.21). Catalysed by S-ribosylhomocysteine lyase: BALAC2494_00548.
5. L-Homocysteine <=> L-Cystathionine. Reaction R10305.
6. L-Cystathionine <=> L-Cysteine. Reaction R01001.

Reaction sequence 42 (genes listed for only part of it)
1. 5-(2-Hydroxyethyl)-4-methylthiazole <=> 4-Methyl-5-(2-phosphooxyethyl)thiazole. Reaction R04448.
2. New starting compound: 4-Amino-5-hydroxymethyl-2-methylpyrimidine <=> 4-Amino-2-methyl-5-(phosphooxymethyl)pyrimidine. ATP + 4-Amino-5-hydroxymethyl-2-methylpyrimidine <=> ADP + 4-Amino-2-methyl-5-(phosphooxymethyl)pyrimidine (R03471, EC 2.7.1.49). Catalysed by hydroxymethylpyrimidine kinase / phosphomethylpyrimidine kinase / thiamine-phosphate diphosphorylase: BALAC2494_01478.
3. 4-Amino-2-methyl-5-(phosphooxymethyl)pyrimidine <=> 4-Amino-5-hydroxymethyl-2-methylpyrimidine diphosphate. ATP + 4-Amino-2-methyl-5-(phosphooxymethyl)pyrimidine <=> ADP + 4-Amino-5-hydroxymethyl-2-methylpyrimidine diphosphate (R04509, EC 2.7.4.7). Catalysed by hydroxymethylpyrimidine kinase / phosphomethylpyrimidine kinase / thiamine-phosphate diphosphorylase: BALAC2494_01478.
4. 4-Amino-5-hydroxymethyl-2-methylpyrimidine diphosphate + 4-Methyl-5-(2-phosphooxyethyl)thiazole <=> Thiamin monophosphate. 4-Amino-5-hydroxymethyl-2-methylpyrimidine diphosphate + 4-Methyl-5-(2-phosphooxyethyl)thiazole <=> Diphosphate + Thiamin monophosphate (R03223, EC 2.5.1.3). Catalysed by hydroxymethylpyrimidine kinase / phosphomethylpyrimidine kinase / thiamine-phosphate diphosphorylase: BALAC2494_01478.

Reaction sequence 43 (genes listed for only part of it)
1. 3-Phospho-D-glycerate <=> 3-Phosphonooxypyruvate. 3-Phospho-D-glycerate + NAD+ <=> 3-Phosphonooxypyruvate + NADH + H+ (R01513, EC 1.1.1.95). Catalysed by D-3-phosphoglycerate dehydrogenase / 2-oxoglutarate reductase: BALAC2494_00034.
2. 3-Phosphonooxypyruvate <=> O-Phospho-L-serine. O-Phospho-L-serine + 2-Oxoglutarate <=> 3-Phosphonooxypyruvate + L-Glutamate (R04173, EC 2.6.1.52). Catalysed by phosphoserine aminotransferase: BALAC2494_00664.
3. O-Phospho-L-serine <=> L-Serine. Reaction R00582.

Reaction sequence 44 (genes listed for only part of it)
1. alpha-D-Glucose <=> alpha-D-Glucose 6-phosphate. Reaction R01786 or R02189.
2. alpha-D-Glucose 6-phosphate <=> D-Glucose 1-phosphate. D-Glucose 1-phosphate <=> alpha-D-Glucose 6-phosphate (R00959, EC 5.4.2.2). Catalysed by phosphoglucomutase: BALAC2494_00706.

Name of this pathway: Metabolic pathways - Bifidobacterium animalis subsp. lactis CNCM I-2494
KEGG pathway bnm01100
